One subsystem of filtered-Reactions.tbl (DriesClose/Validation-PaRMMoSaHN), a genome-scale metabolic model of an organism or community that the file does not name: 25 reactions and 10 genes.

1. D-Fructose-1,6-bisphosphate 1-phosphohydrolase, EC 3.1.3.11
   H2O + D-fructose-1,6-bisphosphate -> Phosphate + D-fructose-6-phosphate  (cytosol)
   Genes: KDHFCO_01395
   KEGG R00762; MetaNetX MNXR106670

2. D-Fructose 6-phosphate:D-glyceraldehyde-3-phosphate glycolaldehyde transferase, EC 2.2.1.1
   D-fructose-6-phosphate + Glyceraldehyde3-phosphate <-> D-Xylulose5-phosphate + D-Erythrose4-phosphate  (cytosol)
   Genes: KDHFCO_04545
   KEGG R01067; MetaNetX MNXR106812

3. D-Xylulose-5-phosphate:formaldehyde glycolaldehydetransferase, EC 2.2.1.3
   D-Xylulose5-phosphate + Formaldehyde -> Glycerone + Glyceraldehyde3-phosphate  (cytosol)
   Genes: KDHFCO_04545
   KEGG R01440; MetaNetX MNXR106991

4. D-glyceraldehyde-3-phosphate aldose-ketose-isomerase, EC 5.3.1.1
   Glyceraldehyde3-phosphate <-> Glycerone-phosphate  (cytosol)
   Genes: KDHFCO_07435
   KEGG R01015; MetaNetX MNXR104918

5. D-fructose-1,6-bisphosphate D-glyceraldehyde-3-phosphate-lyase (glycerone-phosphate-forming), EC 4.1.2.13, 4.1.2.7
   D-fructose-1,6-bisphosphate <-> Glycerone-phosphate + Glyceraldehyde3-phosphate  (cytosol)
   Genes: KDHFCO_11230
   KEGG R01068; MetaNetX MNXR99459

6. Sedoheptulose 1,7-bisphosphate D-glyceraldehyde-3-phosphate-lyase, EC 4.1.2.13, 4.1.2.7
   Sedoheptulose 1,7-bisphosphate <-> Glycerone-phosphate + D-Erythrose4-phosphate  (cytosol)
   Genes: KDHFCO_11230
   KEGG R01829; MetaNetX MNXR99461

7. D-Fructose 1-phosphate D-glyceraldehyde-3-phosphate-lyase, EC 4.1.2.13, 4.1.2.7
   D-fructose-1-phosphate <-> Glycerone-phosphate + D-Glyceraldehyde  (cytosol)
   Genes: KDHFCO_11230
   KEGG R02568; MetaNetX MNXR99460

8. beta-D-fructose-1,6-bisphosphate D-glyceraldehyde-3-phosphate-lyase (glycerone-phosphate-forming), EC 4.1.2.13, 4.1.2.7
   1,6-di-O-phosphonato-beta-D-fructofuranose <-> Glycerone-phosphate + Glyceraldehyde3-phosphate  (cytosol)
   Genes: KDHFCO_11230

9. D-Glyceraldehyde-3-phosphate:NAD+ oxidoreductase(phosphorylating), EC 1.2.1.12
   Phosphate + NAD + Glyceraldehyde3-phosphate <-> H+ + NADH + 1,3-Bisphospho-D-glycerate  (cytosol)
   Genes: KDHFCO_02840 or KDHFCO_13210
   KEGG R01061; MetaNetX MNXR100040

10. ATP:3-phospho-D-glycerate 1-phosphotransferase, EC 2.7.2.3
   ATP + 3-Phosphoglycerate <-> ADP + 1,3-Bisphospho-D-glycerate  (cytosol)
   Genes: KDHFCO_01325
   KEGG R01512; MetaNetX MNXR102538

11. Sedoheptulose-7-phosphate:D-glyceraldehyde-3-phosphate glycolaldehyde transferase, EC 2.2.1.1
   Glyceraldehyde3-phosphate + Sedoheptulose7-phosphate <-> ribose-5-phosphate + D-Xylulose5-phosphate  (cytosol)
   Genes: KDHFCO_04545
   MetaNetX MNXR107105

12. D-ribose-5-phosphate aldose-ketose-isomerase, EC 5.3.1.6
   ribose-5-phosphate <-> D-Ribulose5-phosphate  (cytosol)
   Genes: KDHFCO_13065
   MetaNetX MNXR106809

13. D-Ribulose-5-phosphate 3-epimerase, EC 5.1.3.1
   D-Ribulose5-phosphate <-> D-Xylulose5-phosphate  (cytosol)
   Genes: KDHFCO_05000 or KDHFCO_11400
   KEGG R01529; MetaNetX MNXR104083

14. D-xylulose-5-phosphate:thiamin diphosphate glycolaldehydetransferase, EC 2.2.1.1
   TPP + D-Xylulose5-phosphate <-> Glyceraldehyde3-phosphate + 2-(1,2-Dihydroxyethyl)-TPP  (cytosol)
   Genes: KDHFCO_04545
   KEGG R06861; MetaNetX MNXR110598

15. Sedoheptulose-7-phosphate:D-glyceraldehyde-3-phosphate glycolaldehyde transferase, EC 2.2.1.1
   Glyceraldehyde3-phosphate + Sedoheptulose7-phosphate <-> D-Xylulose5-phosphate + alpha-D-Ribose 5-phosphate  (cytosol)
   Genes: KDHFCO_04545

16. beta-D-Fructose 6-phosphate:D-glyceraldehyde-3-phosphate glycolaldehyde transferase, EC 2.2.1.1
   Glyceraldehyde3-phosphate + 6-O-phosphonato-beta-D-fructofuranose <-> D-Xylulose5-phosphate + D-Erythrose4-phosphate  (cytosol)
   Genes: KDHFCO_04545

17. D-ribose-5-phosphate aldose-ketose-isomerase, EC 5.3.1.6
   alpha-D-Ribose 5-phosphate <-> D-Ribulose5-phosphate  (cytosol)
   Genes: KDHFCO_13065

18. sedoheptulose-7-phosphate:D-glyceraldehyde-3-phosphate glycolaldehydetransferase, EC 2.2.1.1
   Aminofructose 6-phosphate + alpha-D-Ribose 5-phosphate <-> Sedoheptulose7-phosphate + Iminoerythrose 4-phosphate  (cytosol)
   Genes: KDHFCO_04545

19. sedoheptulose-7-phosphate:D-glyceraldehyde-3-phosphate glycolaldehydetransferase, EC 2.2.1.1
   ribose-5-phosphate + Aminofructose 6-phosphate <-> Sedoheptulose7-phosphate + Iminoerythrose 4-phosphate  (cytosol)
   Genes: KDHFCO_04545
   MetaNetX MNXR110376

20. D-Sedoheptulose-7-phosphate:thiamin diphosphate glycolaldehydetransferase, EC 2.2.1.1
   TPP + Sedoheptulose7-phosphate <-> ribose-5-phosphate + 2-(1,2-Dihydroxyethyl)-TPP  (cytosol)
   Genes: KDHFCO_04545
   MetaNetX MNXR110600

21. alpha,beta-Dihydroxyethyl-TPP:formaldehyde glycolaldehydetransferase, EC 2.2.1.3
   Formaldehyde + 2-(1,2-Dihydroxyethyl)-TPP -> TPP + Glycerone  (cytosol)
   Genes: KDHFCO_04545
   KEGG R06862; MetaNetX MNXR110599

22. D-Sedoheptulose-7-phosphate:thiamin diphosphate glycolaldehydetransferase, EC 2.2.1.1
   TPP + Sedoheptulose7-phosphate <-> 2-(1,2-Dihydroxyethyl)-TPP + alpha-D-Ribose 5-phosphate  (cytosol)
   Genes: KDHFCO_04545

23. beta-D-Fructose 1,6-bisphosphate 1-phosphohydrolase, EC 3.1.3.11
   H2O + 1,6-di-O-phosphonato-beta-D-fructofuranose -> Phosphate + 6-O-phosphonato-beta-D-fructofuranose  (cytosol)
   Genes: KDHFCO_01395

24. Fructose-bisphosphatase, EC 3.1.3.11
   H2O + 1,6-di-O-phosphonato-beta-D-fructofuranose -> Phosphate + D-fructose-6-phosphate  (cytosol)
   Genes: KDHFCO_01395

25. Ribulose Phosphate 3 Epimerase, EC 5.1.3.1
   L-ribulose-5-phosphate <-> L-Xylulose 5-phosphate  (cytosol)
   Genes: KDHFCO_05000 or KDHFCO_11400

Subsystem: formaldehyde assimilation III (dihydroxyacetone cycle)